De Novo Triacylglycerol Biosynthesis TG(20:2(11Z,14Z)/18:3(6Z,9Z,12Z)/22:5(4Z,7Z,10Z,13Z,16Z)) (SMP0034625, PW035527)

Organism: Homo sapiens
Category: Metabolite Pathway / Metabolic

Summary:
A triglyceride (TG, triacylglycerol, TAG, or triacylglyceride) is an ester derived from glycerol and three fatty acids. Triglycerides are the main constituents of body fat in humans and other animals, as well as vegetable fat. They are also present in the blood to enable the bidirectional transference of adipose fat and blood glucose from the liver, and are a major component of human skin oils. (Wikipedia) De novo biosynthesis of triglycerides is also known as the phosphatidic acid pathway, and it is mainly associated with the liver and adipose tissue. All membrane-localized enzymes are coloured dark green in the image. First, dihydroxyacetone phosphate (or glycerone phosphate) from glycolysis is used by the cytosolic enzyme glycerol-3-phosphate dehydrogenase [NAD(+)] to synthesize sn-glycerol 3-phosphate. Second, the mitochondrial outer membrane enzyme glycerol-3-phosphate acyltransferase esterifies an acyl-group to the sn-1 position of sn-glycerol 3-phosphate to form 1-acyl-sn-glycerol 3-phosphate (lysophosphatidic acid or LPA). The next three steps are localized to the endoplasmic reticulum membrane. The enzyme 1-acyl-sn-glycerol-3-phosphate acyltransferase converts LPA into phosphatidic acid (1,2-diacyl-sn-glycerol 3-phosphate) by esterifying an acyl-group to the sn-2 position of the glycerol backbone. Next, magnesium-dependent phosphatidate phosphatase catalyzes the conversion of phosphatidic acid into diacylglycerol. Last, the enzyme diacylglycerol O-acyltransferase synthesizes triacylglycerol from diacylglycerol and a fatty acyl-CoA.

Proteins:
Glycerol-3-phosphate acyltransferase 1, mitochondrial (GPAM, Q9HCL2); Glycerol-3-phosphate dehydrogenase [NAD(+)], cytoplasmic (GPD1, P21695); 1-acyl-sn-glycerol-3-phosphate acyltransferase alpha (AGPAT1, Q99943); Diacylglycerol O-acyltransferase 1 (DGAT1, O75907); Phosphatidate phosphatase LPIN1 (LPIN1, Q14693)

Metabolites:
Coenzyme A; DG(20:2(11Z,14Z)/18:3(6Z,9Z,12Z)/0:0); Dihydroxyacetone phosphate; Eicosadienoyl-CoA; Glycerol 3-phosphate; Hydrogen Ion; LPA(20:2(11Z,14Z)/0:0); NAD; NADH; Osbondoyl-CoA; PA(20:2(11Z,14Z)/18:3(6Z,9Z,12Z)); Phosphate; TG(20:2(11Z,14Z)/18:3(6Z,9Z,12Z)/22:5(4Z,7Z,10Z,13Z,16Z)); Water; gamma-Linolenoyl-CoA

Reactions and transport:
1. NADH + Dihydroxyacetone phosphate + Hydrogen Ion => NAD + Glycerol 3-phosphate; enzyme: Glycerol-3-phosphate dehydrogenase [NAD(+)], cytoplasmic (GPD1)
2. Eicosadienoyl-CoA + Glycerol 3-phosphate => Coenzyme A + LPA(20:2(11Z,14Z)/0:0); enzyme: Glycerol-3-phosphate acyltransferase 1, mitochondrial (GPAM)
3. gamma-Linolenoyl-CoA + LPA(20:2(11Z,14Z)/0:0) => Coenzyme A + PA(20:2(11Z,14Z)/18:3(6Z,9Z,12Z)); enzyme: 1-acyl-sn-glycerol-3-phosphate acyltransferase alpha (AGPAT1)
4. Water + PA(20:2(11Z,14Z)/18:3(6Z,9Z,12Z)) => DG(20:2(11Z,14Z)/18:3(6Z,9Z,12Z)/0:0) + Phosphate; enzyme: Phosphatidate phosphatase LPIN1 (LPIN1)
5. Osbondoyl-CoA + DG(20:2(11Z,14Z)/18:3(6Z,9Z,12Z)/0:0) => Coenzyme A + TG(20:2(11Z,14Z)/18:3(6Z,9Z,12Z)/22:5(4Z,7Z,10Z,13Z,16Z)); enzyme: Diacylglycerol O-acyltransferase 1 (DGAT1)

Linked pathways:
Glycolysis via Dihydroxyacetone phosphate

References:
PMID 18238778, PMID 21873652, PMID 16214399, PMID 8944226, PMID 24549054, PMID 7772607, PMID 14702039, PMID 17974005